# Cardiolipin Biosynthesis CL(20:2(11Z,14Z)/18:2(9Z,12Z)/18:2(9Z,12Z)/18:1(11Z)) (SMP0029567, PW030444)

Organism: Homo sapiens
Category: Metabolite Pathway / Metabolic

## Summary
Cardiolipin (CL) is an important component of the inner mitochondrial membrane where it constitutes about 20% of the total lipid composition. It is essential for the optimal function of numerous enzymes that are involved in mitochondrial energy metabolism. (Wikipedia) Cardiolipin biosynthesis occurs mainly in the mitochondria, but there also exists an alternative synthesis route for CDP-diacylglycerol that takes place in the endoplasmic reticulum. This second route may supplement this pathway. All membrane-localized enzymes are coloured dark green in the image. First, dihydroxyacetone phosphate (or glycerone phosphate) from glycolysis is used by the cytosolic enzyme glycerol-3-phosphate dehydrogenase [NAD(+)] to synthesize sn-glycerol 3-phosphate. Second, the mitochondrial outer membrane enzyme glycerol-3-phosphate acyltransferase esterifies an acyl-group to the sn-1 position of sn-glycerol 3-phosphate to form 1-acyl-sn-glycerol 3-phosphate (lysophosphatidic acid or LPA). Third, the enzyme 1-acyl-sn-glycerol-3-phosphate acyltransferase converts LPA into phosphatidic acid (PA or 1,2-diacyl-sn-glycerol 3-phosphate) by esterifying an acyl-group to the sn-2 position of the glycerol backbone. PA is then transferred to the inner mitochondrial membrane to continue cardiolipin synthesis. Fourth, magnesium-dependent phosphatidate cytidylyltransferase catalyzes the conversion of PA into CDP-diacylglycerol. Fifth, CDP-diacylglycerol--glycerol-3-phosphate 3-phosphatidyltransferase synthesizes phosphatidylglycerophosphate (PGP). Sixth, phosphatidylglycerophosphatase and protein-tyrosine phosphatase dephosphorylates PGP to form phosphatidylglycerol (PG). Last, cardiolipin synthase catalyzes the synthesis of cardiolipin by transferring a phosphatidyl group from a second CDP-diacylglycerol to PG. It requires a divalent metal cation cofactor.

## Reactions
1. NADH + Dihydroxyacetone phosphate + Hydrogen Ion => NAD + Glycerol 3-phosphate; catalysed by Glycerol-3-phosphate dehydrogenase [NAD(+)], cytoplasmic (GPD1)
2. Eicosadienoyl-CoA + Glycerol 3-phosphate => Coenzyme A + LPA(20:2(11Z,14Z)/0:0); catalysed by Glycerol-3-phosphate acyltransferase 1, mitochondrial (GPAM)
3. Linoleoyl-CoA + LPA(20:2(11Z,14Z)/0:0) => Coenzyme A + PA(20:2(11Z,14Z)/18:2(9Z,12Z)); catalysed by 1-acyl-sn-glycerol-3-phosphate acyltransferase epsilon (AGPAT5)
4. Cytidine triphosphate + PA(20:2(11Z,14Z)/18:2(9Z,12Z)) => CDP-DG(20:2(11Z,14Z)/18:2(9Z,12Z)) + Pyrophosphate; catalysed by Phosphatidate cytidylyltransferase 2 (CDS2); EC 2.7.7.41
5. CDP-DG(20:2(11Z,14Z)/18:2(9Z,12Z)) + Glycerol 3-phosphate => Cytidine monophosphate + PGP(20:2(11Z,14Z)/18:2(9Z,12Z)); catalysed by CDP-diacylglycerol--glycerol-3-phosphate 3-phosphatidyltransferase, mitochondrial (PGS1); EC 2.7.8.5
6. Water + PGP(20:2(11Z,14Z)/18:2(9Z,12Z)) => Phosphate + PG(20:2(11Z,14Z)/18:2(9Z,12Z)); catalysed by Phosphatidylglycerophosphatase and protein-tyrosine phosphatase 1 (PTPMT1)
7. CDP-DG(18:2(9Z,12Z)/18:1(11Z)) + PG(20:2(11Z,14Z)/18:2(9Z,12Z)) => Cytidine monophosphate + CL(20:2(11Z,14Z)/18:2(9Z,12Z)/18:2(9Z,12Z)/18:1(11Z)); catalysed by Cardiolipin synthase (CRLS1)

## Linked pathways
Glycolysis via Dihydroxyacetone phosphate

## Proteins
Phosphatidate cytidylyltransferase 2 (CDS2, O95674); Cardiolipin synthase (CRLS1, Q9UJA2); CDP-diacylglycerol--glycerol-3-phosphate 3-phosphatidyltransferase, mitochondrial (PGS1, Q32NB8); Glycerol-3-phosphate acyltransferase 1, mitochondrial (GPAM, Q9HCL2); Glycerol-3-phosphate dehydrogenase [NAD(+)], cytoplasmic (GPD1, P21695); Phosphatidylglycerophosphatase and protein-tyrosine phosphatase 1 (PTPMT1, Q8WUK0); 1-acyl-sn-glycerol-3-phosphate acyltransferase epsilon (AGPAT5, Q9NUQ2)

## Metabolites
CDP-DG(18:2(9Z,12Z)/18:1(11Z)); CDP-DG(20:2(11Z,14Z)/18:2(9Z,12Z)); CL(20:2(11Z,14Z)/18:2(9Z,12Z)/18:2(9Z,12Z)/18:1(11Z)); Coenzyme A; Cytidine monophosphate; Cytidine triphosphate; Dihydroxyacetone phosphate; Eicosadienoyl-CoA; Glycerol 3-phosphate; Hydrogen Ion; LPA(20:2(11Z,14Z)/0:0); Linoleoyl-CoA; NAD; NADH; PA(20:2(11Z,14Z)/18:2(9Z,12Z)); PG(20:2(11Z,14Z)/18:2(9Z,12Z)); PGP(20:2(11Z,14Z)/18:2(9Z,12Z)); Phosphate; Pyrophosphate; Water

## References
PMID 16678169, PMID 21173190, PMID 22409430, PMID 18238778, PMID 16460752, PMID 24549054, PMID 7772607, PMID 14702039, PMID 17974005